Cofactor and Prosthetic Group Metabolism in an organism or community that the file does not name
Subsystem of SRR9220747.asm1 (Gibbons-Lab/2021_microbiome_course_data), a genome-scale metabolic model of an organism or community that the file does not name. It holds 17 reactions and 17 genes.
The model file names no subsystems; reactions are grouped by the subsystem or pathway that their identifiers have in BiGG, VMH, KEGG or MetaCyc, so a group may be only a fragment of its pathway.

- 2-Amino-4-hydroxy-6-(erythro-1,2,3-trihydroxypropyl)dihydropteridine triphosphate + 3 H2O -> Dihydroneopterin + 2 H+ + 3 Phosphate in the cytosol. Alkaline phosphatase (Dihydroneopterin), encoded by k141_26_6.
- 4-(cytidine 5'-diphospho)-2-C-methyl-D-erythritol + ATP -> 2-phospho-4-(cytidine 5'-diphospho)-2-C-methyl-D-erythritol + ADP + H+ in the cytosol. 4-(cytidine 5'-diphospho)-2-C-methyl-D-erythritol kinase, encoded by k141_23_6.
- ATP + Dephospho-CoA -> ADP + CoA + H+ in the cytosol. Dephospho-CoA kinase, encoded by k141_33_224.
- ATP + GTP -> AMP + Guanosine 3'-diphosphate 5'-triphosphate + H+ in the cytosol. ATP:GTP 3'-diphosphotransferase (EC 2.7.6.5), encoded by k141_22_146 or k141_22_177. Rhea 22088, 22089; KEGG R00429; MetaNetX MNXR100457.
- 4-Amino-5-hydroxymethyl-2-methylpyrimidine + ATP -> 4-Amino-2-methyl-5-phosphomethylpyrimidine + ADP + H+ in the cytosol. Hydroxymethylpyrimidine kinase (ATP), encoded by k141_22_26.
- ATP + H+ + Lipoate -> Lipoyl-AMP + Diphosphate in the cytosol. Lipoate-ATP adenylate transferase, encoded by k141_3_15.
- ATP + NAD+ -> ADP + NADP+ + H+ in the cytosol. NAD kinase, encoded by k141_33_505.
- D-4'-Phosphopantothenate + CTP + L-Cysteine -> N-((R)-4-Phosphopantothenoyl)-L-cysteine + CMP + Diphosphate + H+ in the cytosol. Phosphopantothenate-cysteine ligase, encoded by k141_33_8.
- ATP + Pyridoxal -> ADP + Pyridoxal 5'-phosphate + H+ in the cytosol. Pyridoxal kinase, encoded by k141_22_26.
- ATP + Riboflavin C17H20N4O6 -> ADP + FMN C17H19N4O9P + H+ in the cytosol. Riboflavin kinase, encoded by k141_23_417.
- ATP + FMN C17H19N4O9P + H+ -> FAD + Diphosphate in the cytosol. FMN adenylyltransferase, encoded by k141_23_417.
- Fe2+ + Staphyloferrin A <-> Iron bound extracellular staphyloferrin A in the extracellular space. Staphyloferrin A Mediated Iron Acquisition, encoded by k141_33_220.
- Fe2+ + Staphyloferrin B <-> Iron bound extracellular staphyloferrin B in the extracellular space. Staphyloferrin B Mediated Iron Acquisition, encoded by k141_33_220.
- Hydrogen peroxide + Reduced thioredoxin -> 2 H2O + Oxidized thioredoxin in the cytosol. Hydrogen peroxide reductase (thioredoxin) (EC 1.11.1.15, 1.11.1.16), encoded by k141_18_46 or k141_33_494 or k141_3_6 or (k141_18_45 and k141_18_46) or (k141_18_46 and k141_3_6). MetaNetX MNXR104815.
- GcvH N6-(lipoyl)lysine + Glycine + H+ -> CO2 + S-Aminomethyldihydrolipoylprotein (gcvH) in the cytosol. Glycine-cleavage complex, encoded by k141_3_10.
- S-Aminomethyldihydrolipoylprotein (gcvH) + 5,6,7,8-Tetrahydrofolate -> Dihydrolipolprotein (gcvH) + 5,10-Methylenetetrahydrofolate + Ammonium in the cytosol. Glycine cleavage complex, encoded by k141_3_10.
- Dihydrolipolprotein (gcvH) + NAD+ <-> GcvH N6-(lipoyl)lysine + H+ + NADH in the cytosol. Glycine-cleavage complex, encoded by k141_19_15 and k141_3_10.

Genes: k141_26_6, k141_23_6, k141_33_224, k141_23_417, k141_3_10, k141_19_15, k141_22_146, k141_22_177, k141_22_26, k141_3_15, k141_33_505, k141_33_8, k141_33_220, k141_18_46, k141_33_494, k141_3_6, k141_18_45